Cardiolipin Biosynthesis CL(18:1(9Z)/22:5(7Z,10Z,13Z,16Z,19Z)/18:1(9Z)/18:0) (PW299220)

Organism: Mus musculus
Category: Metabolic
Propagated by homology from PW217826

Description
Cardiolipin (CL) is an important component of the inner mitochondrial membrane where it constitutes about 20% of the total lipid composition. It is essential for the optimal function of numerous enzymes that are involved in mitochondrial energy metabolism (Wikipedia). Cardiolipin biosynthesis occurs mainly in the mitochondria, but there also exists an alternative synthesis route for CDP-diacylglycerol that takes place in the endoplasmic reticulum. This second route may supplement this pathway. All membrane-localized enzymes are coloured dark green in the image. First, dihydroxyacetone phosphate (or glycerone phosphate) from glycolysis is used by the cytosolic enzyme glycerol-3-phosphate dehydrogenase [NAD(+)] to synthesize sn-glycerol 3-phosphate. Second, the mitochondrial outer membrane enzyme glycerol-3-phosphate acyltransferase esterifies an acyl-group to the sn-1 position of sn-glycerol 3-phosphate to form 1-acyl-sn-glycerol 3-phosphate (lysophosphatidic acid or LPA). Third, the enzyme 1-acyl-sn-glycerol-3-phosphate acyltransferase converts LPA into phosphatidic acid (PA or 1,2-diacyl-sn-glycerol 3-phosphate) by esterifying an acyl-group to the sn-2 position of the glycerol backbone. PA is then transferred to the inner mitochondrial membrane to continue cardiolipin synthesis. Fourth, magnesium-dependent phosphatidate cytidylyltransferase catalyzes the conversion of PA into CDP-diacylglycerol. Fifth, CDP-diacylglycerol--glycerol-3-phosphate 3-phosphatidyltransferase synthesizes phosphatidylglycerophosphate (PGP). Sixth, phosphatidylglycerophosphatase and protein-tyrosine phosphatase dephosphorylates PGP to form phosphatidylglycerol (PG). Last, cardiolipin synthase catalyzes the synthesis of cardiolipin by transferring a phosphatidyl group from a second CDP-diacylglycerol to PG. It requires a divalent metal cation cofactor.

Reactions among these elements
1. Dihydroxyacetone phosphate + NADH => Glycerol 3-phosphate + NAD; catalyst: Glycerol-3-phosphate dehydrogenase [NAD(+)], cytoplasmic (Gpd1)
2. Oleoyl-CoA + Glycerol 3-phosphate => Coenzyme A + LysoPA(18:1(9Z)/0:0); catalyst: Glycerol-3-phosphate acyltransferase (Gpam), glycerol-3-phosphate acyltransferase
3. LysoPA(18:1(9Z)/0:0) + Clupanodonoyl-CoA => PA(18:1(9Z)/22:5(7Z,10Z,13Z,16Z,19Z)) + Coenzyme A; catalyst: 1-Acyl-sn-glycerol-3-phosphate acyltransferase epsilon (Agpat5)
4. Cytidine triphosphate + PA(18:1(9Z)/22:5(7Z,10Z,13Z,16Z,19Z)) => Pyrophosphate + CDP-DG(18:1(9Z)/22:5(7Z,10Z,13Z,16Z,19Z)); catalyst: Phosphatidate cytidylyltransferase 2 (Cds2)
5. CDP-DG(18:1(9Z)/22:5(7Z,10Z,13Z,16Z,19Z)) + Glycerol 3-phosphate => PGP(18:1(9Z)/22:5(7Z,10Z,13Z,16Z,19Z)) + Cytidine monophosphate; catalyst: CDP-diacylglycerol--glycerol-3-phosphate 3-phosphatidyltransferase, mitochondrial (Pgs1)

Proteins
Glycerol-3-phosphate dehydrogenase [NAD(+)], cytoplasmic (Gpd1, P13707); Glycerol-3-phosphate dehydrogenase [NAD(+)], cytoplasmic (Gpd1, Q5DTS5); 1-Acyl-sn-glycerol-3-phosphate acyltransferase epsilon (Agpat5, Q9D1E8); 1-acyl-sn-glycerol-3-phosphate acyltransferase epsilon (Agpat5, Q8CGN6); Phosphatidate cytidylyltransferase 2 (Cds2, Q99L43); Phosphatidate cytidylyltransferase 2 (Cds2, Q6NSU1); CDP-diacylglycerol--glycerol-3-phosphate 3-phosphatidyltransferase, mitochondrial (Pgs1, Q8BHF7); CDP-diacylglycerol--glycerol-3-phosphate 3-phosphatidyltransferase, mitochondrial (Pgs1, Q8R4R7); Phosphatidylglycerophosphatase and protein-tyrosine phosphatase 1 (Ptpmt1, Q66GT5); Phosphatidylglycerophosphatase and protein-tyrosine phosphatase 1 (Ptpmt1, Q9D622); Glycerol-3-phosphate acyltransferase; Cardiolipin synthase

Genes in the diagram
Gpam, Crls1

Metabolites
CDP-DG(18:1(9Z)/18:0); CDP-DG(18:1(9Z)/22:5(7Z,10Z,13Z,16Z,19Z)); Clupanodonoyl-CoA; Coenzyme A; Cytidine monophosphate; Cytidine triphosphate; Dihydroxyacetone phosphate; Glycerol 3-phosphate; Hydrogen Ion; LysoPA(18:1(9Z)/0:0); NAD; NADH; Oleoyl-CoA; PA(18:1(9Z)/22:5(7Z,10Z,13Z,16Z,19Z)); PG(16:0/16:0); PGP(18:1(9Z)/22:5(7Z,10Z,13Z,16Z,19Z)); Phosphate; Pyrophosphate; Water